A KEGG organism pathway
Organism: Streptococcus thermophilus ND03 (Prokaryotes > Bacteria > Bacilli > Streptococcus)
Projected from a reference pathway through KEGG orthologs, so not all of it need apply to this organism.

## Reactions
* Catechol => 2-Hydroxymuconate semialdehyde. Catechol + Oxygen <=> 2-Hydroxymuconate semialdehyde (R00816, EC 1.13.11.2). Catalysed by catechol 2,3-dioxygenase: STND_1290.
* 2-Hydroxymuconate <=> gamma-Oxalocrotonate (R03966, EC 5.3.2.6). Catalysed by 4-oxalocrotonate tautomerase: STND_1048.
* 3-Sulfocatechol => 2-Hydroxymuconate. 3-Sulfocatechol + Oxygen + H2O <=> 2-Hydroxymuconate + Sulfite (R07795, EC 1.13.11.2). Catalysed by catechol 2,3-dioxygenase: STND_1290.

Name of this pathway: Benzoate degradation - Streptococcus thermophilus ND03
KEGG pathway stn00362
Class: Metabolism > Xenobiotics biodegradation and metabolism
